A KEGG organism pathway
Organism: Synechococcus sp. CC9605 (Prokaryotes > Bacteria > Cyanobacteriota > Synechococcus)
The steps and any description are KEGG's general ones. This genome's genes are matched to them by orthology.

## Reactions
  UDP-N-acetyl-alpha-D-glucosamine => UDP-N-acetyl-3-(1-carboxyvinyl)-D-glucosamine. Phosphoenolpyruvate + UDP-N-acetyl-alpha-D-glucosamine <=> UDP-N-acetyl-3-(1-carboxyvinyl)-D-glucosamine + Orthophosphate (R00660, EC 2.5.1.7). Catalysed by UDP-N-acetylglucosamine 1-carboxyvinyltransferase: Syncc9605_0866.
  UDP-N-acetyl-3-(1-carboxyvinyl)-D-glucosamine => UDP-N-acetylmuramate. UDP-N-acetylmuramate + NAD+ <=> UDP-N-acetyl-3-(1-carboxyvinyl)-D-glucosamine + NADH + H+ (R03191, EC 1.3.1.98). Catalysed by UDP-N-acetylmuramate dehydrogenase: Syncc9605_0028.
  UDP-N-acetylmuramate => UDP-N-acetylmuramoyl-L-alanine. ATP + UDP-N-acetylmuramate + L-Alanine <=> ADP + Orthophosphate + UDP-N-acetylmuramoyl-L-alanine (R03193, EC 6.3.2.8). Catalysed by UDP-N-acetylmuramate--alanine ligase: Syncc9605_0029.
  UDP-N-acetylmuramoyl-L-alanine => UDP-N-acetylmuramoyl-L-alanyl-D-glutamate. ATP + UDP-N-acetylmuramoyl-L-alanine + D-Glutamate <=> ADP + Orthophosphate + UDP-N-acetylmuramoyl-L-alanyl-D-glutamate (R02783, EC 6.3.2.9). Catalysed by UDP-N-acetylmuramoylalanine--D-glutamate ligase: Syncc9605_2153.
  UDP-N-acetylmuramoyl-L-alanyl-gamma-D-glutamyl-L-lysine + D-Alanyl-D-alanine => UDPMurNAc(oyl-L-Ala-D-gamma-Glu-L-Lys-D-Ala-D-Ala). ATP + UDP-N-acetylmuramoyl-L-alanyl-gamma-D-glutamyl-L-lysine + D-Alanyl-D-alanine <=> ADP + Orthophosphate + UDPMurNAc(oyl-L-Ala-D-gamma-Glu-L-Lys-D-Ala-D-Ala) (R04573, EC 6.3.2.10). Catalysed by UDP-N-acetylmuramoyl-tripeptide--D-alanyl-D-alanine ligase: Syncc9605_1128.
  UDPMurNAc(oyl-L-Ala-D-gamma-Glu-L-Lys-D-Ala-D-Ala) + di-trans,poly-cis-Undecaprenyl phosphate => MurAc(oyl-L-Ala-D-gamma-Glu-L-Lys-D-Ala-D-Ala)-diphospho-undecaprenol. UDPMurNAc(oyl-L-Ala-D-gamma-Glu-L-Lys-D-Ala-D-Ala) + di-trans,poly-cis-Undecaprenyl phosphate <=> UMP + MurAc(oyl-L-Ala-D-gamma-Glu-L-Lys-D-Ala-D-Ala)-diphospho-undecaprenol (R05629, EC 2.7.8.13). Catalysed by phospho-N-acetylmuramoyl-pentapeptide-transferase: Syncc9605_2682.
  MurAc(oyl-L-Ala-D-gamma-Glu-L-Lys-D-Ala-D-Ala)-diphospho-undecaprenol => Undecaprenyl-diphospho-N-acetylmuramoyl-(N-acetylglucosamine)-L-alanyl-gamma-D-glutamyl-L-lysyl-D-alanyl-D-alanine. MurAc(oyl-L-Ala-D-gamma-Glu-L-Lys-D-Ala-D-Ala)-diphospho-undecaprenol + UDP-N-acetyl-alpha-D-glucosamine <=> Undecaprenyl-diphospho-N-acetylmuramoyl-(N-acetylglucosamine)-L-alanyl-gamma-D-glutamyl-L-lysyl-D-alanyl-D-alanine + UDP (R05662, EC 2.4.1.227). Catalysed by UDP-N-acetylglucosamine--N-acetylmuramyl-(pentapeptide) pyrophosphoryl-undecaprenol N-acetylglucosamine transferase: Syncc9605_2463.
  UDP-N-acetylmuramoyl-L-alanyl-D-glutamate => UDP-N-acetylmuramoyl-L-alanyl-gamma-D-glutamyl-meso-2,6-diaminopimelate. ATP + UDP-N-acetylmuramoyl-L-alanyl-D-glutamate + meso-2,6-Diaminoheptanedioate <=> ADP + Orthophosphate + UDP-N-acetylmuramoyl-L-alanyl-gamma-D-glutamyl-meso-2,6-diaminopimelate (R02788, EC 6.3.2.13). Catalysed by UDP-N-acetylmuramoyl-L-alanyl-D-glutamate--2,6-diaminopimelate ligase: Syncc9605_0790.
  UDP-N-acetylmuramoyl-L-alanyl-gamma-D-glutamyl-meso-2,6-diaminopimelate + D-Alanyl-D-alanine => UDP-N-acetylmuramoyl-L-alanyl-D-glutamyl-6-carboxy-L-lysyl-D-alanyl-D-alanine. ATP + UDP-N-acetylmuramoyl-L-alanyl-gamma-D-glutamyl-meso-2,6-diaminopimelate + D-Alanyl-D-alanine <=> ADP + Orthophosphate + UDP-N-acetylmuramoyl-L-alanyl-D-glutamyl-6-carboxy-L-lysyl-D-alanyl-D-alanine (R04617, EC 6.3.2.10). Catalysed by UDP-N-acetylmuramoyl-tripeptide--D-alanyl-D-alanine ligase: Syncc9605_1128.
  UDP-N-acetylmuramoyl-L-alanyl-D-glutamyl-6-carboxy-L-lysyl-D-alanyl-D-alanine + di-trans,poly-cis-Undecaprenyl phosphate => Undecaprenyl-diphospho-N-acetylmuramoyl-L-alanyl-D-glutamyl-meso-2,6-diaminopimeloyl-D-alanyl-D-alanine. UDP-N-acetylmuramoyl-L-alanyl-D-glutamyl-6-carboxy-L-lysyl-D-alanyl-D-alanine + di-trans,poly-cis-Undecaprenyl phosphate <=> UMP + Undecaprenyl-diphospho-N-acetylmuramoyl-L-alanyl-D-glutamyl-meso-2,6-diaminopimeloyl-D-alanyl-D-alanine (R05630, EC 2.7.8.13). Catalysed by phospho-N-acetylmuramoyl-pentapeptide-transferase: Syncc9605_2682.
  Undecaprenyl-diphospho-N-acetylmuramoyl-L-alanyl-D-glutamyl-meso-2,6-diaminopimeloyl-D-alanyl-D-alanine => Undecaprenyl-diphospho-N-acetylmuramoyl-(N-acetylglucosamine)-L-alanyl-D-glutamyl-meso-2,6-diaminopimeloyl-D-alanyl-D-alanine. Undecaprenyl-diphospho-N-acetylmuramoyl-L-alanyl-D-glutamyl-meso-2,6-diaminopimeloyl-D-alanyl-D-alanine + UDP-N-acetyl-alpha-D-glucosamine <=> Undecaprenyl-diphospho-N-acetylmuramoyl-(N-acetylglucosamine)-L-alanyl-D-glutamyl-meso-2,6-diaminopimeloyl-D-alanyl-D-alanine + UDP (R05032, EC 2.4.1.227). Catalysed by UDP-N-acetylglucosamine--N-acetylmuramyl-(pentapeptide) pyrophosphoryl-undecaprenol N-acetylglucosamine transferase: Syncc9605_2463.
  UDP-N-acetyl-3-(1-carboxyvinyl)-D-glucosamine => UDP-N-acetylmuramate. UDP-N-acetylmuramate + NADP+ <=> UDP-N-acetyl-3-(1-carboxyvinyl)-D-glucosamine + NADPH + H+ (R03192, EC 1.3.1.98). Catalysed by UDP-N-acetylmuramate dehydrogenase: Syncc9605_0028.
  D-Alanine <=> D-Alanyl-D-alanine. ATP + 2 D-Alanine <=> ADP + Orthophosphate + D-Alanyl-D-alanine (R01150, EC 6.3.2.4). Catalysed by D-alanine-D-alanine ligase: Syncc9605_0849.
  trans,trans-Farnesyl diphosphate => di-trans,poly-cis-Undecaprenyl diphosphate. trans,trans-Farnesyl diphosphate + 8 Isopentenyl diphosphate <=> di-trans,poly-cis-Undecaprenyl diphosphate + 8 Diphosphate (R06447, EC 2.5.1.31). Catalysed by undecaprenyl diphosphate synthase: Syncc9605_1631.
  di-trans,poly-cis-Undecaprenyl diphosphate => di-trans,poly-cis-Undecaprenyl phosphate. di-trans,poly-cis-Undecaprenyl diphosphate + H2O <=> di-trans,poly-cis-Undecaprenyl phosphate + Orthophosphate (R05627, EC 3.6.1.27). Catalysed by undecaprenyl-diphosphatase: Syncc9605_2332.

## Other genes on the map
  Syncc9605_0050: Peptidoglycan glycosyltransferase [K05515; EC 3.4.16.4]
  Syncc9605_0401: cell division protein possibly involved in shape determination [K05837; EC 2.4.99.28]
  Syncc9605_0704: Peptidoglycan glycosyltransferase [K03587; EC 3.4.16.4]
  Syncc9605_0805: Penicillin-binding protein 1A [K05366; EC 2.4.99.28, 3.4.16.4]
  Syncc9605_1241: putative carboxypeptidase [K07260; EC 3.4.17.14]
  Syncc9605_1367: D-alanyl-D-alanine carboxypeptidase/D-alanyl-D-alanine-endopeptidase [K07259; EC 3.4.16.4, 3.4.21.-]
  Syncc9605_2202: cell division protein FtsW [K03588; EC 2.4.99.28]

## Compounds on the reference map, across all species
UDP-N-acetyl-alpha-D-glucosamine; D-Alanine; trans,trans-Farnesyl diphosphate; UDP-N-acetylmuramoyl-L-alanyl-D-glutamate; D-Alanyl-D-alanine; UDP-N-acetylmuramate; UDP-N-acetylmuramoyl-L-alanine; di-trans,poly-cis-Undecaprenyl diphosphate; UDP-N-acetyl-3-(1-carboxyvinyl)-D-glucosamine; UDPMurNAc(oyl-L-Ala-D-gamma-Glu-L-Lys-D-Ala-D-Ala); MurAc(oyl-L-Ala-D-gamma-Glu-L-Lys-D-Ala-D-Ala)-diphospho-undecaprenol; UDP-N-acetylmuramoyl-L-alanyl-gamma-D-glutamyl-meso-2,6-diaminopimelate; UDP-N-acetylmuramoyl-L-alanyl-D-glutamyl-6-carboxy-L-lysyl-D-alanyl-D-alanine; UDP-N-acetylmuramoyl-L-alanyl-gamma-D-glutamyl-L-lysine; Undecaprenyl-diphospho-N-acetylmuramoyl-(N-acetylglucosamine)-L-alanyl-gamma-D-glutamyl-L-lysyl-D-alanyl-D-alanine; Undecaprenyl-diphospho-N-acetylmuramoyl-(N-acetylglucosamine)-L-alanyl-D-isoglutaminyl-L-lysyl-D-alanyl-D-alanine; Undecaprenyl-diphospho-N-acetylmuramoyl-(N-acetylglucosamine)-L-alanyl-D-isoglutaminyl-L-lysyl-(glycyl)5-D-alanyl-D-alanine; Crosslinked peptidoglycan; Undecaprenyl-diphospho-N-acetylmuramoyl-L-alanyl-D-glutamyl-meso-2,6-diaminopimeloyl-D-alanyl-D-alanine; Undecaprenyl-diphospho-N-acetylmuramoyl-(N-acetylglucosamine)-L-alanyl-D-glutamyl-meso-2,6-diaminopimeloyl-D-alanyl-D-alanine; Undecaprenyl-diphospho-N-acetylmuramoyl-(N-acetylglucosamine)-L-alanyl-D-isoglutaminyl-L-lysyl-(glycyl)-D-alanyl-D-alanine; Undecaprenyl-diphospho-N-acetylmuramoyl-(N-acetylglucosamine)-L-alanyl-D-isoglutaminyl-L-lysyl-(glycyl)3-D-alanyl-D-alanine; Undecaprenyl-diphospho-N-acetylmuramoyl-(N-acetylglucosamine)-L-alanyl-gamma-D-glutamyl-L-lysyl-(L-alanyl-L-alanyl)-D-alanyl-D-alanine; Undecaprenyl-diphospho-N-acetylmuramoyl-(N-acetylglucosamine)-L-alanyl-gamma-D-glutamyl-L-lysyl-(L-alanyl)-D-alanyl-D-alanine; di-trans,poly-cis-Undecaprenyl phosphate; di-trans,poly-cis-Undecaprenol; UDP-N-acetyl-alpha-D-muramoyl-L-alanyl-L-glutamate

The pathway described above: Peptidoglycan biosynthesis - Synechococcus sp. CC9605
KEGG pathway syd00550
Class: Metabolism > Glycan biosynthesis and metabolism

Peptidoglycan is a macromolecule made of long aminosugar strands cross-linked by short peptides. It forms the cell wall in bacteria surrounding the cytoplasmic membrane. The glycan strands are typically comprised of repeating N-acetylglucosamine (GlcNAc) and N-acetylmuramic acid (MurNAc) disaccharides. Each MurNAc is linked to a peptide of three to five amino acid residues. Disaccharide subunits are first assembled on the cytoplasmic side of the bacterial membrane on a polyisoprenoid anchor (lipid I and II). Polymerization of disaccharide subunits by transglycosylases and cross-linking of glycan strands by transpeptidases occur on the other side of the membrane. Bacterial cell wall biosynthesis inhibitors form a major class of antibiotics.

## Related pathways
  D-Amino acid metabolism; Amino sugar and nucleotide sugar metabolism; Terpenoid backbone biosynthesis
